Nucleotide Salvage Pathway in Kocuria palustris MU14 1
Subsystem of EMBL GEMs Kocuria palustris MU14 1, a genome-scale metabolic model of Kocuria palustris MU14 1. It holds 82 reactions and 36 genes.
The model file names no subsystems; reactions are grouped by the subsystem or pathway that their identifiers have in BiGG, VMH, KEGG or MetaCyc, so a group may be only a fragment of its pathway.

1. Adenylate kinase, EC 2.7.4.3
   AMP + ATP <=> 2 ADP  (cytosol)
   Genes: WP_006213488.1

2. Adentylate kinase (GTP), EC 2.7.4.4
   AMP + GTP <=> ADP + GDP  (cytosol)
   Genes: WP_006213488.1

3. Ap4A synthetase, EC 2.7.7
   2 ATP + H+ => P1,P4-Bis(5'-adenosyl) tetraphosphate + Diphosphate  (cytosol)
   Genes: WP_053446826.1

4. Ap4A hydrolase, EC 3.6.1.41
   P1,P4-Bis(5'-adenosyl) tetraphosphate + H2O => 2 ADP + 2 H+  (cytosol)

5. ATP amine hydrolysis (spontaneous), EC 3.5.4.18
   ATP + H+ + H2O => ITP + Ammonium  (cytosol)
   Genes: none (spontaneous)

6. Adentylate kinase (ITP)
   AMP + ITP <=> ADP + IDP  (cytosol)
   Genes: WP_006213488.1

7. Nucleoside-triphosphatase (ITP), EC 3.6.1.5
   H2O + ITP => H+ + IDP + Phosphate  (cytosol)
   Genes: WP_053447135.1

8. Nucleoside triphosphate pyrophosphorylase (itp), EC 3.6.1.8
   H2O + ITP => H+ + IMP + Diphosphate  (cytosol)
   Genes: WP_053448217.1

9. Cytosine deaminase, EC 3.5.4.1
   Cytosine + H+ + H2O => Ammonium + Uracil  (cytosol)
   Genes: WP_040560504.1

10. Uracil phosphoribosyltransferase, EC 2.4.2.9
   5-Phospho-alpha-D-ribose 1-diphosphate + Uracil => Diphosphate + UMP  (cytosol)
   Genes: WP_006213277.1 or upp [WP_006213935_1]

11. 5'-nucleotidase (UMP), EC 3.1.3.5
   H2O + UMP => Phosphate + Uridine  (cytosol)
   Genes: WP_053446871.1

12. Uridine kinase  ATPUridine, EC 2.7.1.48
   ATP + Uridine => ADP + H+ + UMP  (cytosol)
   Genes: WP_053447062.1

13. UMP kinase, EC 2.7.4.4
   ATP + UMP <=> ADP + UDP  (cytosol)
   Genes: pyrH [WP_006214446_1] or WP_051452697.1

14. Uridine kinase (GTP:Uridine), EC 2.7.1.48
   GTP + Uridine => GDP + H+ + UMP  (cytosol)
   Genes: WP_053447062.1

15. Cytidylate kinase (CMP), EC 2.7.4.25
   ATP + CMP <=> ADP + CDP  (cytosol)
   Genes: WP_051452697.1

16. Nucleoside-diphosphate kinase (ATP:CDP), EC 2.7.4.6
   ATP + CDP <=> ADP + CTP  (cytosol)
   Genes: ndk [WP_006214630_1]

17. Nucleoside-triphosphatase (CTP), EC 3.6.1.5
   CTP + H2O => CDP + H+ + Phosphate  (cytosol)
   Genes: WP_053447135.1

18. Ribonucleoside-diphosphate reductase (CDP), EC 1.17.4.1
   CDP + Reduced thioredoxin => DCDP + H2O + Oxidized thioredoxin  (cytosol)
   Genes: trxA [WP_006214374_1] or trxA [WP_040560385_1] or (WP_040560293.1 and WP_082331077.1)

19. Cytidylate kinase (dCMP), EC 2.7.4.25
   ATP + DCMP <=> ADP + DCDP  (cytosol)
   Genes: WP_051452697.1

20. Nucleoside-diphosphate kinase (ATP:dCDP), EC 2.7.4.6
   ATP + DCDP <=> ADP + DCTP  (cytosol)
   Genes: ndk [WP_006214630_1]

21. DCTP deaminase, EC 3.5.4.13
   DCTP + H+ + H2O => DUTP + Ammonium  (cytosol)
   Genes: dcd [WP_053448328_1]

22. DUTP diphosphatase, EC 3.6.1.23
   DUTP + H2O => DUMP + H+ + Diphosphate  (cytosol)
   Genes: WP_006214889.1 or WP_053446956.1

23. 5'-nucleotidase (dUMP), EC 3.1.3.89
   DUMP + H2O => Deoxyuridine + Phosphate  (cytosol)
   Genes: WP_053446871.1

24. Deoxyuridine kinase (ATP:Deoxyuridine), EC 2.7.1.21
   ATP + Deoxyuridine => ADP + DUMP + H+  (cytosol)
   Genes: JOE55_RS09735 [WP_006215576_1]

25. Thymidylate synthase, EC 2.1.1.45
   DUMP + 5,10-Methylenetetrahydrofolate => 7,8-Dihydrofolate + DTMP  (cytosol)
   Genes: WP_053447833.1

26. DTMP kinase, EC 2.7.4.9
   ATP + DTMP <=> ADP + DTDP  (cytosol)
   Genes: WP_082330856.1

27. Nucleoside-diphosphate kinase (ATP:dTDP), EC 2.7.4.6
   ATP + DTDP <=> ADP + DTTP  (cytosol)
   Genes: ndk [WP_006214630_1]

28. Nucleoside triphosphate pyrophosphorylase (dttp), EC 3.6.1.19
   DTTP + H2O => DTMP + H+ + Diphosphate  (cytosol)
   Genes: WP_053446956.1

29. 5'-nucleotidase (dTMP), EC 3.1.3.89
   DTMP + H2O => Phosphate + Thymidine  (cytosol)
   Genes: WP_053446871.1

30. Thymidine kinase (ATP:thymidine), EC 2.7.1.21
   ATP + Thymidine => ADP + DTMP + H+  (cytosol)
   Genes: JOE55_RS09735 [WP_006215576_1]

31. Thymidine phosphorylase, EC 2.4.2.4
   Phosphate + Thymidine <=> 2-Deoxy-D-ribose 1-phosphate + Thymine  (cytosol)
   Genes: WP_053448188.1

32. Purine-nucleoside phosphorylase (Deoxyadenosine), EC 2.4.2.1
   Deoxyadenosine + Phosphate <=> 2-Deoxy-D-ribose 1-phosphate + Adenine  (cytosol)
   Genes: WP_081609471.1

33. Purine-nucleoside phosphorylase (Deoxyguanosine), EC 2.4.2.4
   Deoxyguanosine + Phosphate <=> 2-Deoxy-D-ribose 1-phosphate + Guanine  (cytosol)
   Genes: WP_081609471.1

34. Purine-nucleoside phosphorylase (Deoxyinosine), EC 2.4.2.4
   Deoxyinosine + Phosphate <=> 2-Deoxy-D-ribose 1-phosphate + Hypoxanthine  (cytosol)
   Genes: WP_081609471.1

35. Hypoxanthine phosphoribosyltransferase (Hypoxanthine), EC 2.4.2.8
   Hypoxanthine + 5-Phospho-alpha-D-ribose 1-diphosphate => IMP + Diphosphate  (cytosol)
   Genes: hpt [WP_006213604_1] or WP_024289637.1

36. Purine-nucleoside phosphorylase (Inosine), EC 2.4.2.15
   Inosine + Phosphate <=> Hypoxanthine + Alpha-D-Ribose 1-phosphate  (cytosol)
   Genes: WP_081609471.1

37. Purine-nucleoside phosphorylase (Adenosine), EC 2.4.2.1
   Adenosine + Phosphate <=> Adenine + Alpha-D-Ribose 1-phosphate  (cytosol)
   Genes: WP_081609471.1

38. Adenine phosphoribosyltransferase, EC 2.4.2.8
   Adenine + 5-Phospho-alpha-D-ribose 1-diphosphate => AMP + Diphosphate  (cytosol)
   Genes: JOE55_RS02750 [WP_029643733_1]

39. Purine-nucleoside phosphorylase (Guanosine), EC 2.4.2.15
   Guanosine + Phosphate <=> Guanine + Alpha-D-Ribose 1-phosphate  (cytosol)
   Genes: WP_081609471.1

40. Guanine phosphoribosyltransferase, EC 2.4.2.8
   Guanine + 5-Phospho-alpha-D-ribose 1-diphosphate => GMP + Diphosphate  (cytosol)
   Genes: hpt [WP_006213604_1] or WP_024289637.1 or JOE55_RS02750 [WP_029643733_1]

41. Guanylate kinase (GMP:ATP), EC 2.7.4.8
   ATP + GMP <=> ADP + GDP  (cytosol)
   Genes: gmk [WP_006213269_1]

42. 5'-nucleotidase (GMP), EC 3.1.3.5
   GMP + H2O => Guanosine + Phosphate  (cytosol)
   Genes: WP_053446871.1

43. Purine-nucleoside phosphorylase (Xanthosine), EC 2.4.2.1
   Phosphate + Xanthosine <=> Alpha-D-Ribose 1-phosphate + Xanthine  (cytosol)
   Genes: WP_081609471.1

44. Xanthine phosphoribosyltransferase, EC 2.4.2.8
   5-Phospho-alpha-D-ribose 1-diphosphate + Xanthine => Diphosphate + Xanthosine 5'-phosphate  (cytosol)
   Genes: WP_024289637.1

45. 5'-nucleotidase (XMP), EC 3.1.3.5
   H2O + Xanthosine 5'-phosphate => Phosphate + Xanthosine  (cytosol)
   Genes: WP_053446871.1

46. Xanthosine hydrolase, EC 3.2.2.1
   H2O + Xanthosine => D-Ribose + Xanthine  (cytosol)
   Genes: WP_053446803.1

47. Uridylate kinase (dUMP), EC 2.7.4.9
   ATP + DUMP <=> ADP + DUDP  (cytosol)
   Genes: pyrH [WP_006214446_1]

48. Nucleoside-diphosphate kinase (ATP:dUDP), EC 2.7.4.6
   ATP + DUDP <=> ADP + DUTP  (cytosol)
   Genes: ndk [WP_006214630_1]

49. Nucleoside triphosphate pyrophosphorylase (dctp), EC 3.6.1.65
   DCTP + H2O => DCMP + H+ + Diphosphate  (cytosol)
   Genes: WP_024289909.1 or WP_053446956.1 or WP_053447599.1 or WP_053447641.1

50. 5'-nucleotidase (dCMP), EC 3.1.3.89
   DCMP + H2O => Deoxycytidine + Phosphate  (cytosol)
   Genes: WP_053446871.1

51. Deoxycytidine deaminase, EC 3.5.4.5
   Deoxycytidine + H+ + H2O => Deoxyuridine + Ammonium  (cytosol)

52. Nucleoside triphosphate pyrophosphorylase (ctp), EC 3.6.1.8
   CTP + H2O => CMP + H+ + Diphosphate  (cytosol)
   Genes: WP_024289909.1 or WP_053446956.1 or WP_053447599.1 or WP_053447641.1

53. Deoxyadenosine deaminase, EC 3.5.4.4
   Deoxyadenosine + H+ + H2O => Deoxyinosine + Ammonium  (cytosol)

54. GTP amine hydrolysis (spontaneous)
   GTP + H+ + H2O => Ammonium + XTP  (cytosol)
   Genes: none (spontaneous)

55. Nucleoside triphosphate pyrophosphorylase (xtp), EC 3.6.1.66
   H2O + XTP => H+ + Diphosphate + Xanthosine 5'-phosphate  (cytosol)
   Genes: WP_053448217.1

56. Nucleoside-diphosphate kinase (ATP:GDP), EC 2.7.4.6
   ATP + GDP <=> ADP + GTP  (cytosol)
   Genes: ndk [WP_006214630_1]

57. Nucleoside-diphosphate kinase (ATP:UDP), EC 2.7.4.6
   ATP + UDP <=> ADP + UTP  (cytosol)
   Genes: ndk [WP_006214630_1]

58. Nucleoside triphosphate pyrophosphorylase (utp), EC 3.6.1.8
   H2O + UTP => H+ + Diphosphate + UMP  (cytosol)
   Genes: WP_053446956.1

59. Nicotinate-nucleotide adenylyltransferase, EC 2.7.7.18
   ATP + H+ + Nicotinate D-ribonucleotide <=> Deamino-NAD+ + Diphosphate  (cytosol)
   Genes: WP_082331074.1

60. 5'-nucleotidase (UMP), EC 3.1.3.5
   H2O + UMP => Phosphate + Uridine  (periplasm)
   Genes: WP_053446871.1

61. 5'-nucleotidase (CMP), EC 3.1.3.91
   CMP + H2O => Cytidine + Phosphate  (cytosol)
   Genes: WP_053446871.1

62. Cytidine deaminase, EC 3.5.4.5
   Cytidine + H+ + H2O => Ammonium + Uridine  (cytosol)
   Genes: WP_053446953.1

63. ATP:cytidine 5'-phosphotransferase, EC 2.7.1.48
   ATP + Cytidine => ADP + CMP + H+  (cytosol)
   Genes: WP_053447062.1

64. Cytidine kinase (GTP), EC 2.7.1.48
   Cytidine + GTP => CMP + GDP + H+  (cytosol)
   Genes: WP_053447062.1

65. 5'-nucleotidase (AMP), EC 3.1.3.5
   AMP + H2O => Adenosine + Phosphate  (cytosol)
   Genes: WP_053446871.1

66. Adenosine deaminase, EC 3.5.4.4
   Adenosine + H+ + H2O => Inosine + Ammonium  (cytosol)
   Genes: WP_053446955.1

67. Inosine hydrolase, EC 3.2.2.8
   H2O + Inosine => Hypoxanthine + D-Ribose  (cytosol)
   Genes: WP_053446803.1

68. Nucleoside-triphosphatase (GTP), EC 3.6.5.6
   GTP + H2O => GDP + H+ + Phosphate  (cytosol)
   Genes: WP_053447135.1

69. Nucleoside triphosphate pyrophosphorylase (gtp), EC 3.6.1.8
   GTP + H2O => GMP + H+ + Diphosphate  (cytosol)
   Genes: WP_053446956.1

70. Nucleoside triphosphate pyrophosphorylase (atp), EC 3.6.1.8
   ATP + H2O => AMP + H+ + Diphosphate  (cytosol)
   Genes: WP_053446956.1

71. Nucleoside triphosphate tripolyhydrolase
   GTP + H2O => Guanosine + Inorganic triphosphate  (cytosol)
   Genes: WP_053448302.1

72. Ribonucleoside-diphosphate reductase (ADP), EC 1.17.4.1
   ADP + Reduced thioredoxin => DADP + H2O + Oxidized thioredoxin  (cytosol)
   Genes: trxA [WP_006214374_1] or trxA [WP_040560385_1]

73. Deoxyadenylate kinase, EC 2.7.4.3
   ATP + DAMP <=> ADP + DADP  (cytosol)
   Genes: WP_006213488.1 or WP_081749196.1

74. Nucleoside-diphosphate kinase (ATP:dADP), EC 2.7.4.6
   ATP + DADP <=> ADP + DATP  (cytosol)
   Genes: ndk [WP_006214630_1]

75. Nucleoside triphosphate pyrophosphorylase (datp), EC 3.6.1.19
   DATP + H2O => DAMP + H+ + Diphosphate  (cytosol)
   Genes: WP_053446956.1

76. Ribonucleoside-diphosphate reductase (GDP), EC 1.17.4.1
   GDP + Reduced thioredoxin => DGDP + H2O + Oxidized thioredoxin  (cytosol)
   Genes: trxA [WP_006214374_1] or trxA [WP_040560385_1] or (WP_040560293.1 and WP_082331077.1)

77. Deoxyguanylate kinase (dGMP:ATP), EC 2.7.4.8
   ATP + DGMP <=> ADP + DGDP  (cytosol)
   Genes: gmk [WP_006213269_1]

78. Nucleoside-diphosphate kinase (ATP:dGDP), EC 2.7.4.6
   ATP + DGDP <=> ADP + DGTP  (cytosol)
   Genes: ndk [WP_006214630_1]

79. Nucleoside triphosphate pyrophosphorylase (dgtp), EC 3.6.1.19
   DGTP + H2O => DGMP + H+ + Diphosphate  (cytosol)
   Genes: WP_053446956.1

80. 5'-nucleotidase (dGMP), EC 3.1.3.89
   DGMP + H2O => Deoxyguanosine + Phosphate  (cytosol)
   Genes: WP_053446871.1

81. Nucleoside triphosphate tripolyhydrolase, EC 3.1.5.1
   DGTP + H2O => Deoxyguanosine + Inorganic triphosphate  (cytosol)
   Genes: WP_053448302.1

82. Ribonucleoside-diphosphate reductase (UDP), EC 1.17.4.1
   Reduced thioredoxin + UDP => DUDP + H2O + Oxidized thioredoxin  (cytosol)
   Genes: trxA [WP_006214374_1] or trxA [WP_040560385_1]

Genes: WP_053446955.1, WP_006213488.1, JOE55_RS02750, WP_053446826.1, WP_040560504.1, WP_053446953.1, WP_053447062.1, WP_051452697.1, WP_081749196.1, dcd, gmk, WP_082330856.1, JOE55_RS09735, WP_006214889.1, WP_053446956.1, hpt, WP_024289637.1, WP_053446803.1, ndk, WP_082331074.1, WP_053446871.1, WP_053447135.1, WP_053448217.1, WP_024289909.1, WP_053447599.1, WP_053447641.1, WP_053448302.1, WP_081609471.1, trxA, WP_040560293.1, WP_082331077.1, WP_053448188.1, WP_053447833.1, pyrH, WP_006213277.1, upp